Fatty acid metabolism - Abyssibius alkaniclasticus
KEGG pathway aalk01212
Organism: Abyssibius alkaniclasticus (Prokaryotes > Bacteria > Alphaproteobacteria > Abyssibius)
Derived from the reference map by orthology, which does not show that the pathway is active here.
Only part of this genome's gene assignments is listed here.
Class: Pathway map

Fatty acid biosynthesis, elongation (module M00083, complete in this genome):
Step 1: Acetyl-[acyl-carrier protein] + Malonyl-[acyl-carrier protein] => Acetoacetyl-[acp]. Acetyl-[acyl-carrier protein] + Malonyl-[acyl-carrier protein] <=> Acetoacetyl-[acp] + CO2 + Acyl-carrier protein (R04355, EC 2.3.1.179, 2.3.1.41). Catalysed by 3-oxoacyl-[acyl-carrier-protein] synthase I: fabB (LGT41_0006570); 3-oxoacyl-[acyl-carrier-protein] synthase II: fabF (LGT41_0014185).
Step 2: Acetoacetyl-[acp] => (3R)-3-Hydroxybutanoyl-[acyl-carrier protein]. (3R)-3-Hydroxybutanoyl-[acyl-carrier protein] + NADP+ <=> Acetoacetyl-[acp] + NADPH + H+ (R04533, EC 1.1.1.100). Catalysed by 3-oxoacyl-[acyl-carrier protein] reductase: fabG (LGT41_0014200).
Step 3: (3R)-3-Hydroxybutanoyl-[acyl-carrier protein] => But-2-enoyl-[acyl-carrier protein]. (3R)-3-Hydroxybutanoyl-[acyl-carrier protein] <=> But-2-enoyl-[acyl-carrier protein] + H2O (R04428, EC 4.2.1.59). Catalysed by 3-hydroxyacyl-[acyl-carrier protein] dehydratase / trans-2-decenoyl-[acyl-carrier protein] isomerase: fabA (LGT41_0006565); 3-hydroxyacyl-[acyl-carrier-protein] dehydratase: fabZ (LGT41_0013020).
Step 4: But-2-enoyl-[acyl-carrier protein] => Butyryl-[acp]. Butyryl-[acp] + NAD+ <=> But-2-enoyl-[acyl-carrier protein] + NADH + H+ (R04429, EC 1.3.1.9). Catalysed by enoyl-[acyl-carrier protein] reductase I: fabI (LGT41_0009125), fabI (LGT41_0013435). Alternatively: Butyryl-[acp] + NADP+ <=> But-2-enoyl-[acyl-carrier protein] + NADPH + H+ (R04430, EC 1.3.1.10). Catalysed by enoyl-[acyl-carrier protein] reductase I: fabI.
Step 5: Butyryl-[acp] + Malonyl-[acyl-carrier protein] => 3-Oxohexanoyl-[acp]. Butyryl-[acp] + Malonyl-[acyl-carrier protein] <=> 3-Oxohexanoyl-[acp] + CO2 + Acyl-carrier protein (R04952, EC 2.3.1.179, 2.3.1.41). Catalysed by 3-oxoacyl-[acyl-carrier-protein] synthase I: fabB; 3-oxoacyl-[acyl-carrier-protein] synthase II: fabF.
Step 6: 3-Oxohexanoyl-[acp] => (3R)-3-Hydroxyhexanoyl-[acyl-carrier protein]. (3R)-3-Hydroxyhexanoyl-[acyl-carrier protein] + NADP+ <=> 3-Oxohexanoyl-[acp] + NADPH + H+ (R04953, EC 1.1.1.100). Catalysed by 3-oxoacyl-[acyl-carrier protein] reductase: fabG.
Step 7: (3R)-3-Hydroxyhexanoyl-[acyl-carrier protein] => trans-Hex-2-enoyl-[acp]. (3R)-3-Hydroxyhexanoyl-[acyl-carrier protein] <=> trans-Hex-2-enoyl-[acp] + H2O (R04954, EC 4.2.1.59). Catalysed by 3-hydroxyacyl-[acyl-carrier protein] dehydratase / trans-2-decenoyl-[acyl-carrier protein] isomerase: fabA; 3-hydroxyacyl-[acyl-carrier-protein] dehydratase: fabZ.
Step 8: trans-Hex-2-enoyl-[acp] => Hexanoyl-[acp]. Hexanoyl-[acp] + NAD+ <=> trans-Hex-2-enoyl-[acp] + NADH + H+ (R04955, EC 1.3.1.9). Catalysed by enoyl-[acyl-carrier protein] reductase I: fabI. Alternatively: Hexanoyl-[acp] + NADP+ <=> trans-Hex-2-enoyl-[acp] + NADPH + H+ (R04956, EC 1.3.1.10). Catalysed by enoyl-[acyl-carrier protein] reductase I: fabI.
Step 9: Hexanoyl-[acp] + Malonyl-[acyl-carrier protein] => 3-Oxooctanoyl-[acp]. Hexanoyl-[acp] + Malonyl-[acyl-carrier protein] <=> 3-Oxooctanoyl-[acp] + CO2 + Acyl-carrier protein (R04957, EC 2.3.1.179, 2.3.1.41). Catalysed by 3-oxoacyl-[acyl-carrier-protein] synthase I: fabB; 3-oxoacyl-[acyl-carrier-protein] synthase II: fabF.
Step 10: 3-Oxooctanoyl-[acp] => (3R)-3-Hydroxyoctanoyl-[acyl-carrier protein]. (3R)-3-Hydroxyoctanoyl-[acyl-carrier protein] + NADP+ <=> 3-Oxooctanoyl-[acp] + NADPH + H+ (R04536, EC 1.1.1.100). Catalysed by 3-oxoacyl-[acyl-carrier protein] reductase: fabG.
Step 11: (3R)-3-Hydroxyoctanoyl-[acyl-carrier protein] => trans-Oct-2-enoyl-[acp]. (3R)-3-Hydroxyoctanoyl-[acyl-carrier protein] <=> trans-Oct-2-enoyl-[acp] + H2O (R04537, EC 4.2.1.59). Catalysed by 3-hydroxyacyl-[acyl-carrier protein] dehydratase / trans-2-decenoyl-[acyl-carrier protein] isomerase: fabA; 3-hydroxyacyl-[acyl-carrier-protein] dehydratase: fabZ.
Step 12: trans-Oct-2-enoyl-[acp] => Octanoyl-[acp]. Octanoyl-[acp] + NAD+ <=> trans-Oct-2-enoyl-[acp] + NADH + H+ (R04958, EC 1.3.1.9). Catalysed by enoyl-[acyl-carrier protein] reductase I: fabI. Alternatively: Octanoyl-[acp] + NADP+ <=> trans-Oct-2-enoyl-[acp] + NADPH + H+ (R04959, EC 1.3.1.10). Catalysed by enoyl-[acyl-carrier protein] reductase I: fabI.
Step 13: Octanoyl-[acp] + Malonyl-[acyl-carrier protein] => 3-Oxodecanoyl-[acp]. Octanoyl-[acp] + Malonyl-[acyl-carrier protein] <=> 3-Oxodecanoyl-[acp] + CO2 + Acyl-carrier protein (R04960, EC 2.3.1.179, 2.3.1.41). Catalysed by 3-oxoacyl-[acyl-carrier-protein] synthase I: fabB; 3-oxoacyl-[acyl-carrier-protein] synthase II: fabF.
Step 14: 3-Oxodecanoyl-[acp] => (3R)-3-Hydroxydecanoyl-[acyl-carrier protein]. (3R)-3-Hydroxydecanoyl-[acyl-carrier protein] + NADP+ <=> 3-Oxodecanoyl-[acp] + NADPH (R04534, EC 1.1.1.100). Catalysed by 3-oxoacyl-[acyl-carrier protein] reductase: fabG.
Step 15: (3R)-3-Hydroxydecanoyl-[acyl-carrier protein] => trans-Dec-2-enoyl-[acp]. (3R)-3-Hydroxydecanoyl-[acyl-carrier protein] <=> trans-Dec-2-enoyl-[acp] + H2O (R04535, EC 4.2.1.59). Catalysed by 3-hydroxyacyl-[acyl-carrier protein] dehydratase / trans-2-decenoyl-[acyl-carrier protein] isomerase: fabA; 3-hydroxyacyl-[acyl-carrier-protein] dehydratase: fabZ.
Step 16: trans-Dec-2-enoyl-[acp] => Decanoyl-[acp]. Decanoyl-[acp] + NAD+ <=> trans-Dec-2-enoyl-[acp] + NADH + H+ (R04961, EC 1.3.1.9). Catalysed by enoyl-[acyl-carrier protein] reductase I: fabI. Alternatively: Decanoyl-[acp] + NADP+ <=> trans-Dec-2-enoyl-[acp] + NADPH + H+ (R04962, EC 1.3.1.10). Catalysed by enoyl-[acyl-carrier protein] reductase I: fabI.
Step 17: Decanoyl-[acp] + Malonyl-[acyl-carrier protein] => 3-Oxododecanoyl-[acp]. Decanoyl-[acp] + Malonyl-[acyl-carrier protein] <=> 3-Oxododecanoyl-[acp] + CO2 + Acyl-carrier protein (R04963, EC 2.3.1.179, 2.3.1.41). Catalysed by 3-oxoacyl-[acyl-carrier-protein] synthase I: fabB; 3-oxoacyl-[acyl-carrier-protein] synthase II: fabF.
Step 18: 3-Oxododecanoyl-[acp] => (3R)-3-Hydroxydodecanoyl-[acyl-carrier protein]. (3R)-3-Hydroxydodecanoyl-[acyl-carrier protein] + NADP+ <=> 3-Oxododecanoyl-[acp] + NADPH + H+ (R04964, EC 1.1.1.100). Catalysed by 3-oxoacyl-[acyl-carrier protein] reductase: fabG.
Step 19: (3R)-3-Hydroxydodecanoyl-[acyl-carrier protein] => trans-Dodec-2-enoyl-[acp]. (3R)-3-Hydroxydodecanoyl-[acyl-carrier protein] <=> trans-Dodec-2-enoyl-[acp] + H2O (R04965, EC 4.2.1.59). Catalysed by 3-hydroxyacyl-[acyl-carrier protein] dehydratase / trans-2-decenoyl-[acyl-carrier protein] isomerase: fabA; 3-hydroxyacyl-[acyl-carrier-protein] dehydratase: fabZ.
Step 20: trans-Dodec-2-enoyl-[acp] => Dodecanoyl-[acyl-carrier protein]. Dodecanoyl-[acyl-carrier protein] + NAD+ <=> trans-Dodec-2-enoyl-[acp] + NADH + H+ (R04724, EC 1.3.1.9). Catalysed by enoyl-[acyl-carrier protein] reductase I: fabI. Alternatively: Dodecanoyl-[acyl-carrier protein] + NADP+ <=> trans-Dodec-2-enoyl-[acp] + NADPH + H+ (R04725, EC 1.3.1.10). Catalysed by enoyl-[acyl-carrier protein] reductase I: fabI.
Step 21: Dodecanoyl-[acyl-carrier protein] + Malonyl-[acyl-carrier protein] => 3-Oxotetradecanoyl-[acp]. Dodecanoyl-[acyl-carrier protein] + Malonyl-[acyl-carrier protein] <=> 3-Oxotetradecanoyl-[acp] + CO2 + Acyl-carrier protein (R04726, EC 2.3.1.179, 2.3.1.41). Catalysed by 3-oxoacyl-[acyl-carrier-protein] synthase I: fabB; 3-oxoacyl-[acyl-carrier-protein] synthase II: fabF.
Step 22: 3-Oxotetradecanoyl-[acp] => (3R)-3-Hydroxytetradecanoyl-[acyl-carrier protein]. (3R)-3-Hydroxytetradecanoyl-[acyl-carrier protein] + NADP+ <=> 3-Oxotetradecanoyl-[acp] + NADPH + H+ (R04566, EC 1.1.1.100). Catalysed by 3-oxoacyl-[acyl-carrier protein] reductase: fabG.
Step 23: (3R)-3-Hydroxytetradecanoyl-[acyl-carrier protein] => trans-Tetradec-2-enoyl-[acp]. (3R)-3-Hydroxytetradecanoyl-[acyl-carrier protein] <=> trans-Tetradec-2-enoyl-[acp] + H2O (R04568, EC 4.2.1.59). Catalysed by 3-hydroxyacyl-[acyl-carrier protein] dehydratase / trans-2-decenoyl-[acyl-carrier protein] isomerase: fabA; 3-hydroxyacyl-[acyl-carrier-protein] dehydratase: fabZ.
Step 24: trans-Tetradec-2-enoyl-[acp] => Tetradecanoyl-[acp]. Tetradecanoyl-[acp] + NAD+ <=> trans-Tetradec-2-enoyl-[acp] + NADH + H+ (R04966, EC 1.3.1.9). Catalysed by enoyl-[acyl-carrier protein] reductase I: fabI. Alternatively: Tetradecanoyl-[acp] + NADP+ <=> trans-Tetradec-2-enoyl-[acp] + NADPH + H+ (R04967, EC 1.3.1.10). Catalysed by enoyl-[acyl-carrier protein] reductase I: fabI.
Step 25: Tetradecanoyl-[acp] + Malonyl-[acyl-carrier protein] => 3-Oxohexadecanoyl-[acp]. Tetradecanoyl-[acp] + Malonyl-[acyl-carrier protein] <=> 3-Oxohexadecanoyl-[acp] + CO2 + Acyl-carrier protein (R04968, EC 2.3.1.179, 2.3.1.41). Catalysed by 3-oxoacyl-[acyl-carrier-protein] synthase I: fabB; 3-oxoacyl-[acyl-carrier-protein] synthase II: fabF.
Step 26: 3-Oxohexadecanoyl-[acp] => (3R)-3-Hydroxypalmitoyl-[acyl-carrier protein]. (3R)-3-Hydroxypalmitoyl-[acyl-carrier protein] + NADP+ <=> 3-Oxohexadecanoyl-[acp] + NADPH + H+ (R04543, EC 1.1.1.100). Catalysed by 3-oxoacyl-[acyl-carrier protein] reductase: fabG.
Step 27: (3R)-3-Hydroxypalmitoyl-[acyl-carrier protein] => trans-Hexadec-2-enoyl-[acp]. (3R)-3-Hydroxypalmitoyl-[acyl-carrier protein] <=> trans-Hexadec-2-enoyl-[acp] + H2O (R04544, EC 4.2.1.59). Catalysed by 3-hydroxyacyl-[acyl-carrier protein] dehydratase / trans-2-decenoyl-[acyl-carrier protein] isomerase: fabA; 3-hydroxyacyl-[acyl-carrier-protein] dehydratase: fabZ.
Step 28: trans-Hexadec-2-enoyl-[acp] => Hexadecanoyl-[acp]. Hexadecanoyl-[acp] + NAD+ <=> trans-Hexadec-2-enoyl-[acp] + NADH + H+ (R04969, EC 1.3.1.9). Catalysed by enoyl-[acyl-carrier protein] reductase I: fabI. Alternatively: Hexadecanoyl-[acp] + NADP+ <=> trans-Hexadec-2-enoyl-[acp] + NADPH + H+ (R04970, EC 1.3.1.10). Catalysed by enoyl-[acyl-carrier protein] reductase I: fabI.

beta-Oxidation (module M00087, partly present):
Step 1: Palmitoyl-CoA => trans-Hexadec-2-enoyl-CoA. Palmitoyl-CoA + FAD <=> trans-Hexadec-2-enoyl-CoA + FADH2 (R01279, EC 1.3.8.7). Catalysed by acyl-CoA dehydrogenase: LGT41_0011650.
Step 2: trans-Hexadec-2-enoyl-CoA <=> (S)-3-Hydroxyhexadecanoyl-CoA. (S)-3-Hydroxyhexadecanoyl-CoA <=> trans-Hexadec-2-enoyl-CoA + H2O (R04738, EC 4.2.1.17). Catalysed by 3-hydroxyacyl-CoA dehydrogenase / enoyl-CoA hydratase / 3-hydroxybutyryl-CoA epimerase: LGT41_0008610.
Step 3: (S)-3-Hydroxyhexadecanoyl-CoA <=> 3-Oxopalmitoyl-CoA. (S)-3-Hydroxyhexadecanoyl-CoA + NAD+ <=> 3-Oxopalmitoyl-CoA + NADH + H+ (R04737, EC 1.1.1.35). Catalysed by 3-hydroxyacyl-CoA dehydrogenase / enoyl-CoA hydratase / 3-hydroxybutyryl-CoA epimerase: LGT41_0008610.
Step 4: 3-Oxopalmitoyl-CoA <=> Tetradecanoyl-CoA + Acetyl-CoA. Reaction R03991.
Step 5: Tetradecanoyl-CoA => trans-Tetradec-2-enoyl-CoA. Tetradecanoyl-CoA + FAD <=> trans-Tetradec-2-enoyl-CoA + FADH2 (R03990, EC 1.3.8.7). Catalysed by acyl-CoA dehydrogenase: LGT41_0011650.
Step 6: trans-Tetradec-2-enoyl-CoA <=> (S)-3-Hydroxytetradecanoyl-CoA. (S)-3-Hydroxytetradecanoyl-CoA <=> trans-Tetradec-2-enoyl-CoA + H2O (R04740, EC 4.2.1.17). Catalysed by 3-hydroxyacyl-CoA dehydrogenase / enoyl-CoA hydratase / 3-hydroxybutyryl-CoA epimerase: LGT41_0008610.
Step 7: (S)-3-Hydroxytetradecanoyl-CoA <=> 3-Oxotetradecanoyl-CoA. (S)-3-Hydroxytetradecanoyl-CoA + NAD+ <=> 3-Oxotetradecanoyl-CoA + NADH (R04739, EC 1.1.1.35). Catalysed by 3-hydroxyacyl-CoA dehydrogenase / enoyl-CoA hydratase / 3-hydroxybutyryl-CoA epimerase: LGT41_0008610.
Step 8: 3-Oxotetradecanoyl-CoA <=> Lauroyl-CoA + Acetyl-CoA. Reaction R03858.
Step 9: Lauroyl-CoA => 2-trans-Dodecenoyl-CoA. Lauroyl-CoA + FAD <=> 2-trans-Dodecenoyl-CoA + FADH2 (R03857, EC 1.3.8.7). Catalysed by acyl-CoA dehydrogenase: LGT41_0011650.
Step 10: 2-trans-Dodecenoyl-CoA <=> (S)-3-Hydroxydodecanoyl-CoA. (S)-3-Hydroxydodecanoyl-CoA <=> 2-trans-Dodecenoyl-CoA + H2O (R04170, EC 4.2.1.17). Catalysed by 3-hydroxyacyl-CoA dehydrogenase / enoyl-CoA hydratase / 3-hydroxybutyryl-CoA epimerase: LGT41_0008610.
Step 11: (S)-3-Hydroxydodecanoyl-CoA <=> 3-Oxododecanoyl-CoA. (S)-3-Hydroxydodecanoyl-CoA + NAD+ <=> 3-Oxododecanoyl-CoA + NADH + H+ (R04741, EC 1.1.1.35). Catalysed by 3-hydroxyacyl-CoA dehydrogenase / enoyl-CoA hydratase / 3-hydroxybutyryl-CoA epimerase: LGT41_0008610.
Step 12: 3-Oxododecanoyl-CoA <=> Decanoyl-CoA + Acetyl-CoA. Reaction R04742.
Step 13: Decanoyl-CoA => trans-Dec-2-enoyl-CoA. Decanoyl-CoA + FAD <=> trans-Dec-2-enoyl-CoA + FADH2 (R04754, EC 1.3.8.7). Catalysed by acyl-CoA dehydrogenase: LGT41_0011650.
Step 14: trans-Dec-2-enoyl-CoA <=> (S)-Hydroxydecanoyl-CoA. (S)-Hydroxydecanoyl-CoA <=> trans-Dec-2-enoyl-CoA + H2O (R04744, EC 4.2.1.17). Catalysed by 3-hydroxyacyl-CoA dehydrogenase / enoyl-CoA hydratase / 3-hydroxybutyryl-CoA epimerase: LGT41_0008610.
Step 15: (S)-Hydroxydecanoyl-CoA <=> 3-Oxodecanoyl-CoA. Reaction R04743.
Step 16: 3-Oxodecanoyl-CoA <=> Octanoyl-CoA + Acetyl-CoA. Reaction R03778.
Step 17: Octanoyl-CoA => trans-Oct-2-enoyl-CoA. Octanoyl-CoA + FAD <=> trans-Oct-2-enoyl-CoA + FADH2 (R03777, EC 1.3.8.7). Catalysed by acyl-CoA dehydrogenase: LGT41_0011650.
Step 18: trans-Oct-2-enoyl-CoA <=> (S)-3-Hydroxyoctanoyl-CoA. (S)-3-Hydroxyoctanoyl-CoA <=> trans-Oct-2-enoyl-CoA + H2O (R04746, EC 4.2.1.17). Catalysed by 3-hydroxyacyl-CoA dehydrogenase / enoyl-CoA hydratase / 3-hydroxybutyryl-CoA epimerase: LGT41_0008610.
Step 19: (S)-3-Hydroxyoctanoyl-CoA <=> 3-Oxooctanoyl-CoA. (S)-3-Hydroxyoctanoyl-CoA + NAD+ <=> 3-Oxooctanoyl-CoA + NADH + H+ (R04745, EC 1.1.1.35). Catalysed by 3-hydroxyacyl-CoA dehydrogenase / enoyl-CoA hydratase / 3-hydroxybutyryl-CoA epimerase: LGT41_0008610.
Step 20: 3-Oxooctanoyl-CoA <=> Hexanoyl-CoA + Acetyl-CoA. Reaction R04747.
Step 21: Hexanoyl-CoA => trans-Hex-2-enoyl-CoA. Hexanoyl-CoA + FAD <=> trans-Hex-2-enoyl-CoA + FADH2 (R04751, EC 1.3.8.7). Catalysed by acyl-CoA dehydrogenase: LGT41_0011650.
Step 22: trans-Hex-2-enoyl-CoA <=> (S)-Hydroxyhexanoyl-CoA. (S)-Hydroxyhexanoyl-CoA <=> trans-Hex-2-enoyl-CoA + H2O (R04749, EC 4.2.1.17). Catalysed by 3-hydroxyacyl-CoA dehydrogenase / enoyl-CoA hydratase / 3-hydroxybutyryl-CoA epimerase: LGT41_0008610.
Step 23: (S)-Hydroxyhexanoyl-CoA <=> 3-Oxohexanoyl-CoA. (S)-Hydroxyhexanoyl-CoA + NAD+ <=> 3-Oxohexanoyl-CoA + NADH + H+ (R04748, EC 1.1.1.35). Catalysed by 3-hydroxyacyl-CoA dehydrogenase / enoyl-CoA hydratase / 3-hydroxybutyryl-CoA epimerase: LGT41_0008610.
Step 24: 3-Oxohexanoyl-CoA <=> Butanoyl-CoA + Acetyl-CoA. Acetyl-CoA + Butanoyl-CoA <=> CoA + 3-Oxohexanoyl-CoA (R01177, EC 2.3.1.9). Catalysed by acetyl-CoA C-acetyltransferase: LGT41_0000705, LGT41_0000950, LGT41_0008615, LGT41_0013545.
Step 25: Butanoyl-CoA <=> Crotonoyl-CoA. Butanoyl-CoA + FAD <=> FADH2 + Crotonoyl-CoA (R01175, EC 1.3.8.7). Catalysed by acyl-CoA dehydrogenase: LGT41_0011650.
Step 26: Crotonoyl-CoA <=> (S)-3-Hydroxybutanoyl-CoA. (S)-3-Hydroxybutanoyl-CoA <=> Crotonoyl-CoA + H2O (R03026, EC 4.2.1.17). Catalysed by 3-hydroxyacyl-CoA dehydrogenase / enoyl-CoA hydratase / 3-hydroxybutyryl-CoA epimerase: LGT41_0008610.
Step 27: (S)-3-Hydroxybutanoyl-CoA <=> Acetoacetyl-CoA. (S)-3-Hydroxybutanoyl-CoA + NAD+ <=> Acetoacetyl-CoA + NADH + H+ (R01975, EC 1.1.1.35). Catalysed by 3-hydroxyacyl-CoA dehydrogenase / enoyl-CoA hydratase / 3-hydroxybutyryl-CoA epimerase: LGT41_0008610.
Step 28: Acetoacetyl-CoA <=> Acetyl-CoA. 2 Acetyl-CoA <=> CoA + Acetoacetyl-CoA (R00238, EC 2.3.1.9). Catalysed by acetyl-CoA C-acetyltransferase: LGT41_0000705, LGT41_0000950, LGT41_0008615, LGT41_0013545.

Fatty acid biosynthesis, initiation (module M00082, partly present):
Step 1: Acetyl-CoA => Malonyl-CoA. ATP + Acetyl-CoA + HCO3- <=> ADP + Orthophosphate + Malonyl-CoA (R00742, EC 6.4.1.2). Catalysed by acetyl-CoA carboxylase, biotin carboxylase subunit: accC (LGT41_0012820); acetyl-CoA carboxylase carboxyl transferase subunit alpha: LGT41_0000620; acetyl-CoA carboxylase carboxyl transferase subunit beta: accD (LGT41_0004445); acetyl-CoA carboxylase biotin carboxyl carrier protein: accB (LGT41_0012815).
Step 2: Malonyl-CoA => Malonyl-[acyl-carrier protein]. Malonyl-CoA + Acyl-carrier protein <=> CoA + Malonyl-[acyl-carrier protein] (R01626, EC 2.3.1.39). Catalysed by [acyl-carrier-protein] S-malonyltransferase: fabD (LGT41_0014210).
Step 3: From the substrate of step 1: Acetyl-CoA => Acetyl-[acyl-carrier protein]. Reaction R01624.
Step 4: Acetyl-[acyl-carrier protein] + Malonyl-[acyl-carrier protein] => Acetoacetyl-[acp]. Reaction R04355 (fabB, fabF), as in step 1 of module M00083.

Further reactions:
- Hexadecanoyl-[acp] => 3-Oxostearoyl-[acp]. Hexadecanoyl-[acp] + Malonyl-[acyl-carrier protein] <=> 3-Oxostearoyl-[acp] + Acyl-carrier protein + CO2 (R07762, EC 2.3.1.179, 2.3.1.41). Catalysed by 3-oxoacyl-[acyl-carrier-protein] synthase I: fabB; 3-oxoacyl-[acyl-carrier-protein] synthase II: fabF.
- 3-Oxostearoyl-[acp] => (3R)-3-Hydroxyoctadecanoyl-[acyl-carrier protein]. 3-Oxostearoyl-[acp] + NADPH + H+ <=> (3R)-3-Hydroxyoctadecanoyl-[acyl-carrier protein] + NADP+ (R07763, EC 1.1.1.100). Catalysed by 3-oxoacyl-[acyl-carrier protein] reductase: fabG.
- (3R)-3-Hydroxyoctadecanoyl-[acyl-carrier protein] => (2E)-Octadecenoyl-[acp]. (3R)-3-Hydroxyoctadecanoyl-[acyl-carrier protein] <=> (2E)-Octadecenoyl-[acp] + H2O (R07764, EC 2.3.1.-, 4.2.1.-). Catalysed by 3-hydroxyacyl-[acyl-carrier-protein] dehydratase: fabZ.
- (2E)-Octadecenoyl-[acp] => Octadecanoyl-[acyl-carrier protein]. (2E)-Octadecenoyl-[acp] + NADH + H+ <=> Octadecanoyl-[acyl-carrier protein] + NAD+ (R07765, EC 1.3.1.9). Catalysed by enoyl-[acyl-carrier protein] reductase I: fabI.

Modules complete in this genome:
- Fatty acid biosynthesis, elongation (M00083)
